AGORA2 Lactococcus garvieae 21881: Starch and sucrose metabolism
Organism: Lactococcus garvieae 21881
10 reactions and 19 genes.
Reactions are grouped by the subsystem they have in other AGORA2 strains.

1. 1,4-beta-D-Glucan glucohydrolase (BGLA), EC 3.2.1.21
   cellobiose + Water → 2 D-glucose  (cytoplasm)
   Genes: LG21881_RS0107305 or LG21881_RS0100105

2. beta-glucosidase (methyl-alpha-D-glucoside) (MADGBG), EC 3.2.1.21
   Water + alpha-Methyl-D-glucoside ⇌ D-glucose + methanol  (cytoplasm)
   Genes: LG21881_RS0100105 or LG21881_RS0107305

3. beta-glucosidase (MBDGBG), EC 3.2.1.21
   Water + beta-Methylglucoside ⇌ D-glucose + methanol  (cytoplasm)
   Genes: LG21881_RS0107305 or LG21881_RS0100105

4. Maltose phosphorylase (MLTP4), EC 2.4.1.8
   Maltose + hydrogenphosphate ⇌ beta D-Glucose 1-phosphate + D-glucose  (cytoplasm)
   Genes: (LG21881_RS0105270 or LG21881_RS0111410 or I6G86_RS09290 or LG21881_RS0111430) and (LG21881_RS0105270 or LG21881_RS0111430 or LG21881_RS0111410)

5. alpha,alpha-Trehalose:orthophosphate beta-D-glucosyltransferase (TREGLUDR2), EC 2.4.1.64
   hydrogenphosphate + Trehalose ⇌ beta D-Glucose 1-phosphate + D-glucose  (cytoplasm)
   Genes: (LG21881_RS0111410 or I6G86_RS09290 or LG21881_RS0111430 or LG21881_RS0105270) and (LG21881_RS0111410 or LG21881_RS0111430 or LG21881_RS0105270)

6. Sucrose:sucrose 1F-beta-D-fructosyltransferase (S1FBFRCTSLT)
   2 Sucrose ⇌ 1F-beta-D-Fructosylsucrose + D-glucose  (cytoplasm)
   Genes: WP_019292562.1 or LG21881_RS0109045

7. 3 phospho D glyceroyl phosphate alpha D glucose 1 phosphate 6 phosphotransferase (G16BPS)
   3-Phospho-D-glyceroyl phosphate + D-Glucose 1-phosphate ⇌ 3-Phospho-D-glycerate + Alpha-D-Glucose 1,6-bisphosphate  (cytoplasm)
   Genes: LG21881_RS0102355

8. Alpha-Glucosidase (MALT), EC 3.2.1.20
   Water + Maltose → 2 D-glucose  (cytoplasm)
   Genes: WP_004256277.1 or I6G86_RS09295 or LG21881_RS0105275 or WP_019292307.1 or LG21881_RS0108965 or LG21881_RS0107320 or WP_019292548.1

9. maltose O-acetyltransferase (MALTATr), EC 2.3.1.79
   Acetyl-CoA + Maltose ⇌ Acetyl-maltose + Coenzyme A  (cytoplasm)
   Genes: WP_019292644.1 or LG21881_RS0109525

10. trehalose-6-phosphate hydrolase (TRE6PH), EC 3.2.1.93
   Water + alpha,alpha-Trehalose 6-phosphate → D-Glucose 6-phosphate + D-glucose  (cytoplasm)
   Genes: LG21881_RS0107630

Genes: LG21881_RS0107305, LG21881_RS0100105, LG21881_RS0102355, WP_004256277.1, I6G86_RS09295, LG21881_RS0105275, WP_019292307.1, LG21881_RS0108965, LG21881_RS0107320, WP_019292548.1, WP_019292644.1, LG21881_RS0109525, LG21881_RS0105270, LG21881_RS0111410, I6G86_RS09290, LG21881_RS0111430, WP_019292562.1, LG21881_RS0109045, LG21881_RS0107630